Pathway: Biosynthesis of cofactors - Campylobacter concisus ATCC 33237
KEGG pathway ccoc01240
Organism: Campylobacter concisus ATCC 33237 (Prokaryotes > Bacteria > Campylobacterota > Campylobacter)
Projected from a reference pathway through KEGG orthologs, so not all of it need apply to this organism.
Class: Pathway map

## Heme biosynthesis, plants and bacteria, glutamate => heme (module M00121, complete in this genome)
Step 1: L-Glutamate => L-Glutamyl-tRNA(Glu). tRNA(Glu) + L-Glutamate + ATP <=> L-Glutamyl-tRNA(Glu) + Diphosphate + AMP (R05578, EC 6.1.1.17, 6.1.1.24). Catalysed by glutamyl-tRNA synthetase: gltX2 (CCON33237_0342); nondiscriminating glutamyl-tRNA synthetase: gltX1 (CCON33237_0579).
Step 2: L-Glutamyl-tRNA(Glu) => (S)-4-Amino-5-oxopentanoate. L-Glutamyl-tRNA(Glu) + NADPH + H+ <=> (S)-4-Amino-5-oxopentanoate + tRNA(Glu) + NADP+ (R04109, EC 1.2.1.70). Catalysed by glutamyl-tRNA reductase: hemA (CCON33237_0796).
Step 3: (S)-4-Amino-5-oxopentanoate => 5-Aminolevulinate. 5-Aminolevulinate <=> (S)-4-Amino-5-oxopentanoate (R02272, EC 5.4.3.8). Catalysed by glutamate-1-semialdehyde 2,1-aminomutase: hemL (CCON33237_0597).
Step 4: 5-Aminolevulinate => Porphobilinogen. 2 5-Aminolevulinate <=> Porphobilinogen + 2 H2O (R00036, EC 4.2.1.24). Catalysed by porphobilinogen synthase: hemB (CCON33237_0662).
Step 5: Porphobilinogen => Hydroxymethylbilane. 4 Porphobilinogen + H2O <=> Hydroxymethylbilane + 4 Ammonia (R00084, EC 2.5.1.61). Catalysed by hydroxymethylbilane synthase: hemC (CCON33237_0799).
Step 6: Hydroxymethylbilane => Uroporphyrinogen III. Hydroxymethylbilane <=> Uroporphyrinogen III + H2O (R03165, EC 4.2.1.75). Catalysed by uroporphyrinogen-III synthase: hemD (CCON33237_1413).
Step 7: Uroporphyrinogen III => Coproporphyrinogen III. Uroporphyrinogen III <=> Coproporphyrinogen III + 4 CO2 (R03197, EC 4.1.1.37). Catalysed by uroporphyrinogen decarboxylase: hemE (CCON33237_0847).
Step 8: Coproporphyrinogen III => Protoporphyrinogen IX. Coproporphyrinogen III + 2 S-Adenosyl-L-methionine <=> Protoporphyrinogen IX + 2 CO2 + 2 L-Methionine + 2 5'-Deoxyadenosine (R06895, EC 1.3.98.3). Catalysed by oxygen-independent coproporphyrinogen III oxidase: hemN2 (CCON33237_0665).
Step 9: Protoporphyrinogen IX => Protoporphyrin. Protoporphyrinogen IX + 3 Acceptor <=> Protoporphyrin + 3 Reduced acceptor (R12605, EC 1.3.99.-). Catalysed by protoporphyrinogen IX oxidase: CCON33237_0150.
Step 10: Protoporphyrin => Heme. Protoporphyrin + Fe2+ <=> Heme + 2 H+ (R00310, EC 4.98.1.1). Catalysed by protoporphyrin/coproporphyrin ferrochelatase: hemH (CCON33237_1236).

## Pyrimidine ribonucleotide biosynthesis, UMP => UDP/UTP,CDP/CTP (module M00052, complete in this genome)
Step 1: UMP <=> UDP. ATP + UMP <=> ADP + UDP (R00158, EC 2.7.4.22). Catalysed by uridylate kinase: pyrH (CCON33237_1389).
Step 2: UDP <=> UTP. ATP + UDP <=> ADP + UTP (R00156, EC 2.7.4.6). Catalysed by nucleoside-diphosphate kinase: ndk (CCON33237_1518).
Step 3: UTP => CTP. ATP + UTP + Ammonia <=> ADP + Orthophosphate + CTP (R00571, EC 6.3.4.2). Catalysed by CTP synthase: pyrG (CCON33237_1793). Alternatively: ATP + UTP + L-Glutamine + H2O <=> ADP + Orthophosphate + CTP + L-Glutamate (R00573, EC 6.3.4.2). Catalysed by CTP synthase: pyrG.
Step 4: CTP <=> CDP. ATP + CDP <=> ADP + CTP (R00570, EC 2.7.4.6). Catalysed by nucleoside-diphosphate kinase: ndk.

## Coenzyme A biosynthesis, pantothenate => CoA (module M00120, complete in this genome)
Step 1: Pantothenate => D-4'-Phosphopantothenate. ATP + Pantothenate <=> ADP + D-4'-Phosphopantothenate (R03018, EC 2.7.1.33). Catalysed by type III pantothenate kinase: coaX (CCON33237_1556).
Step 2: D-4'-Phosphopantothenate => (R)-4'-Phosphopantothenoyl-L-cysteine. CTP + D-4'-Phosphopantothenate + L-Cysteine <=> CMP + Diphosphate + (R)-4'-Phosphopantothenoyl-L-cysteine (R04231, EC 6.3.2.5). Catalysed by phosphopantothenoylcysteine decarboxylase / phosphopantothenate---cysteine ligase: dfp (CCON33237_1204).
Step 3: (R)-4'-Phosphopantothenoyl-L-cysteine => Pantetheine 4'-phosphate. (R)-4'-Phosphopantothenoyl-L-cysteine <=> Pantetheine 4'-phosphate + CO2 (R03269, EC 4.1.1.36). Catalysed by phosphopantothenoylcysteine decarboxylase / phosphopantothenate---cysteine ligase: dfp.
Step 4: Pantetheine 4'-phosphate => Dephospho-CoA. ATP + Pantetheine 4'-phosphate <=> Diphosphate + Dephospho-CoA (R03035, EC 2.7.7.3). Catalysed by pantetheine-phosphate adenylyltransferase: coaD (CCON33237_0917).
Step 5: Dephospho-CoA => CoA. ATP + Dephospho-CoA <=> ADP + CoA (R00130, EC 2.7.1.24). Catalysed by dephospho-CoA kinase: coaE (CCON33237_0109).

## Molybdenum cofactor biosynthesis, GTP => molybdenum cofactor (module M00880, complete in this genome)
Step 1: GTP => (8S)-3',8-Cyclo-7,8-dihydroguanosine 5'-triphosphate. GTP + S-Adenosyl-L-methionine + Reduced acceptor <=> (8S)-3',8-Cyclo-7,8-dihydroguanosine 5'-triphosphate + 5'-Deoxyadenosine + L-Methionine + Acceptor (R09394, EC 4.1.99.22). Catalysed by GTP 3',8-cyclase: moaA (CCON33237_0248).
Step 2: (8S)-3',8-Cyclo-7,8-dihydroguanosine 5'-triphosphate => Precursor Z. (8S)-3',8-Cyclo-7,8-dihydroguanosine 5'-triphosphate + H2O <=> Precursor Z + Diphosphate (R11372, EC 4.6.1.17). Catalysed by cyclic pyranopterin monophosphate synthase: moaC (CCON33237_1711).
Step 3: Precursor Z => Molybdopterin. Precursor Z + 2 Thiocarboxy-[sulfur-carrier protein] <=> Molybdopterin + 2 Sulfur-carrier protein (R09395, EC 2.8.1.12). Catalysed by molybdopterin synthase catalytic subunit: moaE (CCON33237_0324).
Step 4: Molybdopterin => Adenylated molybdopterin. ATP + Molybdopterin <=> Diphosphate + Adenylated molybdopterin (R09726, EC 2.7.7.75). Catalysed by molybdopterin adenylyltransferase: mogA (CCON33237_0906).
Step 5: Adenylated molybdopterin => Molybdoenzyme molybdenum cofactor. Adenylated molybdopterin + Molybdate <=> Molybdoenzyme molybdenum cofactor + AMP + H2O (R09735, EC 2.10.1.1). Catalysed by molybdopterin molybdotransferase: moeA1 (CCON33237_0338), moeA2 (CCON33237_0921).

## Menaquinone biosynthesis, modified futalosine pathway (module M00931, complete in this genome)
Step 1: Chorismate => 3-[(1-Carboxyvinyl)oxy]benzoate. Chorismate <=> 3-[(1-Carboxyvinyl)oxy]benzoate + H2O (R10666, EC 4.2.1.151). Catalysed by chorismate dehydratase: mqnA2 (CCON33237_0347).
Step 2: 3-[(1-Carboxyvinyl)oxy]benzoate => 6-Amino-6-deoxyfutalosine. S-Adenosyl-L-methionine + 3-[(1-Carboxyvinyl)oxy]benzoate + H2O <=> 6-Amino-6-deoxyfutalosine + L-Methionine + HCO3- (R10667, EC 2.5.1.120). Catalysed by aminodeoxyfutalosine synthase: CCON33237_1219.
Step 3: 6-Amino-6-deoxyfutalosine => Dehypoxanthine futalosine. 6-Amino-6-deoxyfutalosine + H2O <=> Dehypoxanthine futalosine + Adenine (R10668, EC 3.2.2.30). Catalysed by adenosylhomocysteine/aminodeoxyfutalosine nucleosidase: pfs (CCON33237_0465).
Step 4: Dehypoxanthine futalosine => Cyclic dehypoxanthine futalosine. Dehypoxanthine futalosine + S-Adenosyl-L-methionine <=> Cyclic dehypoxanthine futalosine + 5'-Deoxyadenosine + L-Methionine (R08588, EC 1.21.98.1). Catalysed by cyclic dehypoxanthinyl futalosine synthase: mqnC (CCON33237_0611).
Step 5: Cyclic dehypoxanthine futalosine => 1,4-Dihydroxy-6-naphthoate. Cyclic dehypoxanthine futalosine <=> 1,4-Dihydroxy-6-naphthoate + Glycerone (R08589, EC 4.1.99.29). Catalysed by 5,8-dihydroxy-2-naphthoate synthase: mqnD (CCON33237_1659).

## Adenine ribonucleotide biosynthesis, IMP => ADP,ATP (module M00049, complete in this genome)
Step 1: IMP => N6-(1,2-Dicarboxyethyl)-AMP. GTP + IMP + L-Aspartate <=> GDP + Orthophosphate + N6-(1,2-Dicarboxyethyl)-AMP (R01135, EC 6.3.4.4). Catalysed by adenylosuccinate synthase: purA (CCON33237_0334).
Step 2: N6-(1,2-Dicarboxyethyl)-AMP => AMP. N6-(1,2-Dicarboxyethyl)-AMP <=> Fumarate + AMP (R01083, EC 4.3.2.2). Catalysed by adenylosuccinate lyase: purB (CCON33237_1816).
Step 3: AMP => ADP. ATP + AMP <=> 2 ADP (R00127, EC 2.7.4.3). Catalysed by adenylate kinase: adk (CCON33237_0554).
Step 4: ADP => ATP. ATP + NDP <=> ADP + Nucleoside triphosphate (R00331, EC 2.7.4.6). Catalysed by nucleoside-diphosphate kinase: ndk.

## C1-unit interconversion, prokaryotes (module M00140, complete in this genome)
Step 1: Tetrahydrofolate => 5,10-Methylenetetrahydrofolate. 5,10-Methylenetetrahydrofolate + Glycine + H2O <=> Tetrahydrofolate + L-Serine (R00945, EC 2.1.2.1). Catalysed by glycine hydroxymethyltransferase: glyA (CCON33237_1547).
Step 2: 5,10-Methylenetetrahydrofolate <=> 5,10-Methenyltetrahydrofolate. 5,10-Methylenetetrahydrofolate + NADP+ <=> 5,10-Methenyltetrahydrofolate + NADPH (R01220, EC 1.5.1.5). Catalysed by methylenetetrahydrofolate dehydrogenase (NADP+) / methenyltetrahydrofolate cyclohydrolase: folD (CCON33237_0595).
Step 3: 5,10-Methenyltetrahydrofolate <=> 10-Formyltetrahydrofolate. 5,10-Methenyltetrahydrofolate + H2O <=> 10-Formyltetrahydrofolate + H+ (R01655, EC 3.5.4.9). Catalysed by methylenetetrahydrofolate dehydrogenase (NADP+) / methenyltetrahydrofolate cyclohydrolase: folD.
Step 4: 10-Formyltetrahydrofolate => Tetrahydrofolate. Tetrahydrofolate + Formate + ATP <=> ADP + Orthophosphate + 10-Formyltetrahydrofolate (R00943, EC 6.3.4.3). Catalysed by formate--tetrahydrofolate ligase: fhs (CCON33237_0483).

## Riboflavin biosynthesis, plants and bacteria, GTP => riboflavin/FMN/FAD (module M00125, partly present)
Step 1: GTP => 2,5-Diamino-6-(5-phospho-D-ribosylamino)pyrimidin-4(3H)-one. GTP + 4 H2O <=> Formate + 2,5-Diamino-6-(5-phospho-D-ribosylamino)pyrimidin-4(3H)-one + 2 Orthophosphate (R00425, EC 3.5.4.25). Catalysed by GTP cyclohydrolase II: ribA (CCON33237_0661); 3,4-dihydroxy 2-butanone 4-phosphate synthase / GTP cyclohydrolase II: ribAB (CCON33237_1338).
Step 2: 2,5-Diamino-6-(5-phospho-D-ribosylamino)pyrimidin-4(3H)-one => 5-Amino-6-(5'-phosphoribosylamino)uracil. 2,5-Diamino-6-(5-phospho-D-ribosylamino)pyrimidin-4(3H)-one + H2O <=> 5-Amino-6-(5'-phosphoribosylamino)uracil + Ammonia (R03459, EC 3.5.4.26). Catalysed by diaminohydroxyphosphoribosylaminopyrimidine deaminase / 5-amino-6-(5-phosphoribosylamino)uracil reductase: ribD (CCON33237_0485).
Step 3: 5-Amino-6-(5'-phosphoribosylamino)uracil => 5-Amino-6-(5'-phospho-D-ribitylamino)uracil. 5-Amino-6-(5'-phospho-D-ribitylamino)uracil + NADP+ <=> 5-Amino-6-(5'-phosphoribosylamino)uracil + NADPH + H+ (R03458, EC 1.1.1.193). Catalysed by diaminohydroxyphosphoribosylaminopyrimidine deaminase / 5-amino-6-(5-phosphoribosylamino)uracil reductase: ribD.
Step 4: 5-Amino-6-(5'-phospho-D-ribitylamino)uracil => 5-Amino-6-(1-D-ribitylamino)uracil. Reaction R07280. No gene is listed for this step.
Step 5: New starting compound: D-Ribulose 5-phosphate => L-3,4-Dihydroxybutan-2-one 4-phosphate. D-Ribulose 5-phosphate <=> L-3,4-Dihydroxybutan-2-one 4-phosphate + Formate (R07281, EC 4.1.99.12). Catalysed by 3,4-dihydroxy 2-butanone 4-phosphate synthase / GTP cyclohydrolase II: ribAB.
Step 6: 5-Amino-6-(1-D-ribitylamino)uracil + L-3,4-Dihydroxybutan-2-one 4-phosphate => 6,7-Dimethyl-8-(D-ribityl)lumazine. 5-Amino-6-(1-D-ribitylamino)uracil + L-3,4-Dihydroxybutan-2-one 4-phosphate <=> 6,7-Dimethyl-8-(D-ribityl)lumazine + 2 H2O + Orthophosphate (R04457, EC 2.5.1.78). Catalysed by 6,7-dimethyl-8-ribityllumazine synthase: ribH (CCON33237_0377).
Step 7: 6,7-Dimethyl-8-(D-ribityl)lumazine => Riboflavin. 2 6,7-Dimethyl-8-(D-ribityl)lumazine <=> Riboflavin + 5-Amino-6-(1-D-ribitylamino)uracil (R00066, EC 2.5.1.9). Catalysed by riboflavin synthase: ribE (CCON33237_1565).
Step 8: Riboflavin => FMN. ATP + Riboflavin <=> ADP + FMN (R00549, EC 2.7.1.26). Catalysed by riboflavin kinase / FMN adenylyltransferase: ribF (CCON33237_1307).
Step 9: FMN => FAD. ATP + FMN <=> Diphosphate + FAD (R00161, EC 2.7.7.2). Catalysed by riboflavin kinase / FMN adenylyltransferase: ribF.

## Pimeloyl-ACP biosynthesis, BioC-BioH pathway, malonyl-ACP => pimeloyl-ACP (module M00572, partly present)
Step 1: Malonyl-[acyl-carrier protein] => Malonyl-[acp] methyl ester. Reaction R09543. No gene is listed for this step.
Step 2: Malonyl-[acp] methyl ester => 3-Ketoglutaryl-[acp] methyl ester. Malonyl-[acp] methyl ester + Malonyl-[acyl-carrier protein] <=> 3-Ketoglutaryl-[acp] methyl ester + CO2 + Acyl-carrier protein (R10115, EC 2.3.1.179, 2.3.1.41). Catalysed by 3-oxoacyl-[acyl-carrier-protein] synthase I: CCON33237_0400; 3-oxoacyl-[acyl-carrier-protein] synthase II: CCON33237_0403, fabF (CCON33237_1569).
Step 3: 3-Ketoglutaryl-[acp] methyl ester => 3-Hydroxyglutaryl-[acp] methyl ester. 3-Ketoglutaryl-[acp] methyl ester + NADPH + H+ <=> 3-Hydroxyglutaryl-[acp] methyl ester + NADP+ (R10116, EC 1.1.1.100). Catalysed by 3-oxoacyl-[acyl-carrier protein] reductase: CCON33237_0402, fabG (CCON33237_1571).
Step 4: 3-Hydroxyglutaryl-[acp] methyl ester => Enoylglutaryl-[acp] methyl ester. 3-Hydroxyglutaryl-[acp] methyl ester <=> Enoylglutaryl-[acp] methyl ester + H2O (R10117, EC 4.2.1.59). Catalysed by 3-hydroxyacyl-[acyl-carrier-protein] dehydratase: fabZ (CCON33237_0285).
Step 5: Enoylglutaryl-[acp] methyl ester => Glutaryl-[acp] methyl ester. Enoylglutaryl-[acp] methyl ester + NADPH + H+ <=> Glutaryl-[acp] methyl ester + NADP+ (R10118, EC 1.3.1.10). Catalysed by enoyl-[acyl-carrier protein] reductase I: fabI (CCON33237_1484).
Step 6: Glutaryl-[acp] methyl ester => 3-Ketopimeloyl-[acp] methyl ester. Glutaryl-[acp] methyl ester + Malonyl-[acyl-carrier protein] <=> 3-Ketopimeloyl-[acp] methyl ester + CO2 + Acyl-carrier protein (R10119, EC 2.3.1.179, 2.3.1.41). Catalysed by 3-oxoacyl-[acyl-carrier-protein] synthase I: CCON33237_0400; 3-oxoacyl-[acyl-carrier-protein] synthase II: CCON33237_0403, fabF.
Step 7: 3-Ketopimeloyl-[acp] methyl ester => 3-Hydroxypimeloyl-[acp] methyl ester. 3-Ketopimeloyl-[acp] methyl ester + NADPH + H+ <=> 3-Hydroxypimeloyl-[acp] methyl ester + NADP+ (R10120, EC 1.1.1.100). Catalysed by 3-oxoacyl-[acyl-carrier protein] reductase: CCON33237_0402, fabG.
Step 8: 3-Hydroxypimeloyl-[acp] methyl ester => Enoylpimeloyl-[acp] methyl ester. 3-Hydroxypimeloyl-[acp] methyl ester <=> Enoylpimeloyl-[acp] methyl ester + H2O (R10121, EC 4.2.1.59). Catalysed by 3-hydroxyacyl-[acyl-carrier-protein] dehydratase: fabZ.
Step 9: Enoylpimeloyl-[acp] methyl ester => Pimeloyl-[acyl-carrier protein] methyl ester. Enoylpimeloyl-[acp] methyl ester + NADPH + H+ <=> Pimeloyl-[acyl-carrier protein] methyl ester + NADP+ (R10122, EC 1.3.1.10). Catalysed by enoyl-[acyl-carrier protein] reductase I: fabI.
Step 10: Pimeloyl-[acyl-carrier protein] methyl ester => Pimeloyl-[acyl-carrier protein]. Reaction R09725. No gene is listed for this step.

## Thiamine biosynthesis, prokaryotes, AIR (+ DXP/tyrosine) => TMP/TPP (module M00127, partly present)
Step 1: Sulfur-carrier protein => Adenylyl-[sulfur-carrier protein]. Sulfur-carrier protein + ATP <=> Adenylyl-[sulfur-carrier protein] + Diphosphate (R07459, EC 2.7.7.73). Catalysed by sulfur carrier protein ThiS adenylyltransferase: thiF (CCON33237_0911).
Step 2: Adenylyl-[sulfur-carrier protein] => Thiocarboxy-[sulfur-carrier protein]. Reaction R07461. No gene is listed for this step.
Step 3: New starting compound: L-Tyrosine => Iminoglycine. L-Tyrosine + S-Adenosyl-L-methionine + Reduced acceptor <=> Iminoglycine + 4-Cresol + 5'-Deoxyadenosine + L-Methionine + Acceptor (R10246, EC 4.1.99.19). Catalysed by 2-iminoacetate synthase: thiH (CCON33237_0909).
Step 4: 1-Deoxy-D-xylulose 5-phosphate + Iminoglycine + Thiocarboxy-[sulfur-carrier protein] => 2-[(2R,5Z)-2-Carboxy-4-methylthiazol-5(2H)-ylidene]ethyl phosphate. 1-Deoxy-D-xylulose 5-phosphate + Iminoglycine + Thiocarboxy-[sulfur-carrier protein] <=> 2-[(2R,5Z)-2-Carboxy-4-methylthiazol-5(2H)-ylidene]ethyl phosphate + Sulfur-carrier protein + 2 H2O (R10247, EC 2.8.1.10). Catalysed by thiazole synthase: thiG (CCON33237_0910).
Step 5: 2-[(2R,5Z)-2-Carboxy-4-methylthiazol-5(2H)-ylidene]ethyl phosphate => 2-(2-Carboxy-4-methylthiazol-5-yl)ethyl phosphate. Reaction R09977. No gene is listed for this step.
Step 6: New starting compound: Aminoimidazole ribotide => 4-Amino-2-methyl-5-(phosphooxymethyl)pyrimidine. Aminoimidazole ribotide + S-Adenosyl-L-methionine <=> 4-Amino-2-methyl-5-(phosphooxymethyl)pyrimidine + 5'-Deoxyadenosine + L-Methionine + Formate + CO (R03472, EC 4.1.99.17). Catalysed by phosphomethylpyrimidine synthase: thiC (CCON33237_1230).
Step 7: 4-Amino-2-methyl-5-(phosphooxymethyl)pyrimidine => 4-Amino-5-hydroxymethyl-2-methylpyrimidine diphosphate. ATP + 4-Amino-2-methyl-5-(phosphooxymethyl)pyrimidine <=> ADP + 4-Amino-5-hydroxymethyl-2-methylpyrimidine diphosphate (R04509, EC 2.7.4.7). Catalysed by hydroxymethylpyrimidine/phosphomethylpyrimidine kinase: CCON33237_0105, CCON33237_0446, thiD (CCON33237_1400).
Step 8: 4-Amino-5-hydroxymethyl-2-methylpyrimidine diphosphate + 2-(2-Carboxy-4-methylthiazol-5-yl)ethyl phosphate => Thiamin monophosphate. 4-Amino-5-hydroxymethyl-2-methylpyrimidine diphosphate + 2-(2-Carboxy-4-methylthiazol-5-yl)ethyl phosphate <=> Thiamin monophosphate + Diphosphate + CO2 (R10712, EC 2.5.1.3). Catalysed by thiamine-phosphate pyrophosphorylase: CCON33237_0908, thiE (CCON33237_1399).
Step 9: Thiamin monophosphate => Thiamin diphosphate. ATP + Thiamin monophosphate <=> ADP + Thiamin diphosphate (R00617, EC 2.7.4.16). Catalysed by thiamine-monophosphate kinase: thiL (CCON33237_1052).

## De novo pyrimidine biosynthesis, glutamine (+ PRPP) => UMP (module M00051, partly present)
Step 1: L-Glutamine => Carbamoyl phosphate. 2 ATP + L-Glutamine + HCO3- + H2O <=> 2 ADP + Orthophosphate + L-Glutamate + Carbamoyl phosphate (R00575, EC 6.3.5.5). Catalysed by carbamoyl-phosphate synthase large subunit: carB (CCON33237_0290); carbamoyl-phosphate synthase small subunit: carA (CCON33237_0293).
Step 2: Carbamoyl phosphate => N-Carbamoyl-L-aspartate. Carbamoyl phosphate + L-Aspartate <=> Orthophosphate + N-Carbamoyl-L-aspartate (R01397, EC 2.1.3.2). Catalysed by aspartate carbamoyltransferase catalytic subunit: pyrB (CCON33237_1297).
Step 3: N-Carbamoyl-L-aspartate => (S)-Dihydroorotate. (S)-Dihydroorotate + H2O <=> N-Carbamoyl-L-aspartate (R01993, EC 3.5.2.3). Catalysed by dihydroorotase: pyrC2 (CCON33237_1296).
Step 4: (S)-Dihydroorotate => Orotate. (S)-Dihydroorotate + Quinone <=> Orotate + Hydroquinone (R01868, EC 1.3.5.2). Catalysed by dihydroorotate dehydrogenase: pyrD (CCON33237_1064).
Step 5: Orotate + 5-Phospho-alpha-D-ribose 1-diphosphate => Orotidine 5'-phosphate. Orotidine 5'-phosphate + Diphosphate <=> Orotate + 5-Phospho-alpha-D-ribose 1-diphosphate (R01870, EC 2.4.2.10). Catalysed by orotate phosphoribosyltransferase: pyrE (CCON33237_1841).
Step 6: Orotidine 5'-phosphate => UMP. Orotidine 5'-phosphate <=> UMP + CO2 (R00965, EC 4.1.1.23). Catalysed by orotidine-5'-phosphate decarboxylase: pyrF (CCON33237_0379).

## Pantothenate biosynthesis, valine/L-aspartate => pantothenate (module M00119, partly present)
Step 1: L-Valine <=> 3-Methyl-2-oxobutanoic acid. L-Valine + 2-Oxoglutarate <=> 3-Methyl-2-oxobutanoic acid + L-Glutamate (R01214, EC 2.6.1.42). Catalysed by branched-chain amino acid aminotransferase: ilvE (CCON33237_0273).
Step 2: 3-Methyl-2-oxobutanoic acid => 2-Dehydropantoate. 5,10-Methylenetetrahydrofolate + 3-Methyl-2-oxobutanoic acid + H2O <=> Tetrahydrofolate + 2-Dehydropantoate (R01226, EC 2.1.2.11). Catalysed by 3-methyl-2-oxobutanoate hydroxymethyltransferase: panB (CCON33237_1339).
Step 3: 2-Dehydropantoate => (R)-Pantoate. Reaction R02472. No gene is listed for this step.
Step 4: New starting compound: L-Aspartate => beta-Alanine. L-Aspartate <=> beta-Alanine + CO2 (R00489, EC 4.1.1.11). Catalysed by aspartate 1-decarboxylase: panD (CCON33237_1719).
Step 5: (R)-Pantoate + beta-Alanine => Pantothenate. ATP + (R)-Pantoate + beta-Alanine <=> AMP + Diphosphate + Pantothenate (R02473, EC 6.3.2.1). Catalysed by pantoate--beta-alanine ligase: panC (CCON33237_0854).

## Further reactions
  Demethylmenaquinol => Menaquinol. Demethylmenaquinol + S-Adenosyl-L-methionine <=> Menaquinol + S-Adenosyl-L-homocysteine (R09736, EC 2.1.1.163). Catalysed by demethylmenaquinone methyltransferase / 2-methoxy-6-polyprenyl-1,4-benzoquinol methylase: ubiE (CCON33237_1429).
  4-Hydroxybenzoate + all-trans-Polyprenyl diphosphate => 4-Hydroxy-3-polyprenylbenzoate. all-trans-Polyprenyl diphosphate + 4-Hydroxybenzoate <=> 4-Hydroxy-3-polyprenylbenzoate + Diphosphate (R05000, EC 2.5.1.39). Catalysed by 4-hydroxybenzoate polyprenyltransferase: ubiA (CCON33237_0245).
  4-Hydroxy-3-polyprenylbenzoate => 2-Polyprenylphenol. 2-Polyprenylphenol + CO2 <=> 4-Hydroxy-3-polyprenylbenzoate (R04985, EC 4.1.1.98). Catalysed by 4-hydroxy-3-polyprenylbenzoate decarboxylase: menA (CCON33237_0800); flavin prenyltransferase: ubiX (CCON33237_0918).
  2-Methoxy-6-all-trans-polyprenyl-1,4-benzoquinol => 5-Methoxy-2-methyl-3-(all-trans-polyprenyl)benzene-1,4-diol. S-Adenosyl-L-methionine + 2-Methoxy-6-all-trans-polyprenyl-1,4-benzoquinol <=> S-Adenosyl-L-homocysteine + 5-Methoxy-2-methyl-3-(all-trans-polyprenyl)benzene-1,4-diol (R09737, EC 2.1.1.201). Catalysed by demethylmenaquinone methyltransferase / 2-methoxy-6-polyprenyl-1,4-benzoquinol methylase: ubiE.
  Coproporphyrin III => Fe-coproporphyrin III. Fe-coproporphyrin III + 2 H+ <=> Coproporphyrin III + Fe2+ (R11329, EC 4.99.1.9). Catalysed by protoporphyrin/coproporphyrin ferrochelatase: hemH.
  Nicotinate D-ribonucleotide => Deamino-NAD+. ATP + Nicotinate D-ribonucleotide <=> Diphosphate + Deamino-NAD+ (R03005, EC 2.7.7.18). Catalysed by nicotinate-nucleotide adenylyltransferase: nadD_rsfS (CCON33237_1488).
  Deamino-NAD+ => NAD+. ATP + Deamino-NAD+ + Ammonia <=> AMP + Diphosphate + NAD+ (R00189, EC 6.3.1.5). Catalysed by NAD+ synthase: nadE (CCON33237_1287).
  7,8-Dihydroneopterin => 6-(Hydroxymethyl)-7,8-dihydropterin. 7,8-Dihydroneopterin <=> Glycolaldehyde + 6-(Hydroxymethyl)-7,8-dihydropterin (R03504, EC 4.1.2.25). Catalysed by 7,8-dihydroneopterin aldolase/epimerase/oxygenase: folB (CCON33237_1527).
  6-(Hydroxymethyl)-7,8-dihydropterin => Dihydropteroate. 6-(Hydroxymethyl)-7,8-dihydropterin + 4-Aminobenzoate <=> Dihydropteroate + H2O (R03066, EC 2.5.1.15). Catalysed by dihydropteroate synthase: folP (CCON33237_1311).
  6-Hydroxymethyl-7,8-dihydropterin diphosphate => Dihydropteroate. 6-Hydroxymethyl-7,8-dihydropterin diphosphate + 4-Aminobenzoate <=> Diphosphate + Dihydropteroate (R03067, EC 2.5.1.15). Catalysed by dihydropteroate synthase: folP.
  Dihydropteroate => Dihydrofolate. ATP + Dihydropteroate + L-Glutamate <=> ADP + Orthophosphate + Dihydrofolate (R02237, EC 6.3.2.12, 6.3.2.17). Catalysed by dihydrofolate synthase / folylpolyglutamate synthase: folC (CCON33237_0725).
  D-Glucose 1-phosphate => UDP-glucose. UTP + D-Glucose 1-phosphate <=> Diphosphate + UDP-glucose (R00289, EC 2.7.7.9). Catalysed by UTP--glucose-1-phosphate uridylyltransferase: galU (CCON33237_1356).
  UDP-glucose => UDP-glucuronate. UDP-glucose + H2O + 2 NAD+ <=> UDP-glucuronate + 2 NADH + 2 H+ (R00286, EC 1.1.1.22). Catalysed by UDPglucose 6-dehydrogenase: ugd (CCON33237_1475).
  2-Oxo-3-hydroxy-4-phosphobutanoate <=> O-Phospho-4-hydroxy-L-threonine. O-Phospho-4-hydroxy-L-threonine + 2-Oxoglutarate <=> 2-Oxo-3-hydroxy-4-phosphobutanoate + L-Glutamate (R05085, EC 2.6.1.52). Catalysed by phosphoserine aminotransferase: serC (CCON33237_1427).
  Dethiobiotin => Biotin. Dethiobiotin + Sulfur donor + 2 S-Adenosyl-L-methionine + 2 e- + 2 H+ <=> Biotin + 2 L-Methionine + 2 5'-Deoxyadenosine (R01078, EC 2.8.1.6). Catalysed by biotin synthase: bioB (CCON33237_1638).
  6-Amino-6-deoxyfutalosine => Futalosine. 6-Amino-6-deoxyfutalosine + H2O <=> Futalosine + Ammonia (R10695, EC 3.5.4.40). Catalysed by aminodeoxyfutalosine deaminase: CCON33237_0519.
  3-Aminopropanal => beta-Alanine. 3-Aminopropanal + NAD+ + H2O <=> beta-Alanine + NADH + H+ (R00904, EC 1.2.1.3). Catalysed by aldehyde dehydrogenase (NAD+): aldB (CCON33237_0809).
  GTP => 7,8-Dihydroneopterin 3'-triphosphate. GTP + H2O <=> 7,8-Dihydroneopterin 3'-triphosphate + Formate (R00424, EC 3.5.4.16). Catalysed by GTP cyclohydrolase IA: folE (CCON33237_0181); GTP cyclohydrolase I: CCON33237_0885.
  7,8-Dihydroneopterin 3'-triphosphate => 6-Pyruvoyltetrahydropterin. 7,8-Dihydroneopterin 3'-triphosphate <=> 6-Pyruvoyltetrahydropterin + Triphosphate (R04286, EC 4.2.3.12). Catalysed by 6-pyruvoyltetrahydropterin/6-carboxytetrahydropterin synthase: queD (CCON33237_0250).
  4-Methyl-5-(2-phosphooxyethyl)thiazole + 4-Amino-5-hydroxymethyl-2-methylpyrimidine diphosphate => Thiamin monophosphate. 4-Amino-5-hydroxymethyl-2-methylpyrimidine diphosphate + 4-Methyl-5-(2-phosphooxyethyl)thiazole <=> Diphosphate + Thiamin monophosphate (R03223, EC 2.5.1.3). Catalysed by thiamine-phosphate pyrophosphorylase: CCON33237_0908, thiE.
  NAD+ => NADP+. ATP + NAD+ <=> ADP + NADP+ (R00104, EC 2.7.1.23). Catalysed by NAD+ kinase: ppnK (CCON33237_0556).
  Tetrahydrofolate <=> THF-L-glutamate. ATP + Tetrahydrofolate + L-Glutamate <=> ADP + Orthophosphate + THF-L-glutamate (R00942, EC 6.3.2.17). Catalysed by dihydrofolate synthase / folylpolyglutamate synthase: folC.
  UDP-glucuronate <=> UDP-D-galacturonate (R01385, EC 5.1.3.6). Catalysed by UDP-glucuronate 4-epimerase: CCON33237_1479.
  4-Amino-5-hydroxymethyl-2-methylpyrimidine => 4-Amino-2-methyl-5-(phosphooxymethyl)pyrimidine. ATP + 4-Amino-5-hydroxymethyl-2-methylpyrimidine <=> ADP + 4-Amino-2-methyl-5-(phosphooxymethyl)pyrimidine (R03471, EC 2.7.1.49). Catalysed by hydroxymethylpyrimidine/phosphomethylpyrimidine kinase: CCON33237_0105, CCON33237_0446, thiD.
  Pyridoxal <=> Pyridoxal phosphate. ATP + Pyridoxal <=> ADP + Pyridoxal phosphate (R00174, EC 2.7.1.35). Catalysed by pyridoxine kinase: pdxK (CCON33237_0849).
  L-Methionine => S-Adenosyl-L-methionine. Orthophosphate + Diphosphate + S-Adenosyl-L-methionine <=> ATP + L-Methionine + H2O (R00177, EC 2.5.1.6). Catalysed by S-adenosylmethionine synthetase: metK (CCON33237_0716).
  Nicotinate => Nicotinate D-ribonucleotide. Nicotinate D-ribonucleotide + Diphosphate + ADP + Orthophosphate <=> Nicotinate + 5-Phospho-alpha-D-ribose 1-diphosphate + ATP + H2O + H+ (R01724, EC 6.3.4.21). Catalysed by nicotinate phosphoribosyltransferase: pncBII (CCON33237_1657).
  Pyridoxine <=> Pyridoxine phosphate. ATP + Pyridoxine <=> ADP + Pyridoxine phosphate (R01909, EC 2.7.1.35). Catalysed by pyridoxine kinase: pdxK.
  L-Cysteine => [Enzyme]-S-sulfanylcysteine. [Enzyme]-cysteine + L-Cysteine <=> [Enzyme]-S-sulfanylcysteine + L-Alanine (R07460, EC 2.8.1.7). Catalysed by cysteine desulfurase: iscS (CCON33237_0241).
  THF-polyglutamate <=> THF-polyglutamate. ATP + THF-polyglutamate(n) + L-Glutamate <=> ADP + Orthophosphate + THF-polyglutamate(n+1) (R04241, EC 6.3.2.17). Catalysed by dihydrofolate synthase / folylpolyglutamate synthase: folC.

## Other genes on the map
  folK (CCON33237_0522): 6-hydroxymethyl-7,8-dihydropterin pyrophosphokinase [K00950; EC 2.7.6.3]

## Modules complete in this genome
  Adenine ribonucleotide biosynthesis, IMP => ADP,ATP (M00049)
  Pyrimidine ribonucleotide biosynthesis, UMP => UDP/UTP,CDP/CTP (M00052)
  C1-unit interconversion, prokaryotes (M00140)
  Coenzyme A biosynthesis, pantothenate => CoA (M00120)
  Heme biosynthesis, plants and bacteria, glutamate => heme (M00121)
  Molybdenum cofactor biosynthesis, GTP => molybdenum cofactor (M00880)
  Menaquinone biosynthesis, modified futalosine pathway (M00931)
